Nitrogen metabolism in an organism or community that the file does not name
Subsystem of Model Exported from COBRA Toolbox (emilpaulitz/PCM), a genome-scale metabolic model of an organism or community that the file does not name. It holds 8 reactions and 9 genes.

- alpha-Ketoglutarate, 2-Oxoglutarate + Glutamine + 2 H+, proton + 2 Reduced ferredoxin => 2 Glutamate + 2 Oxidized ferredoxin in the chloroplast. L-glutamate:ferredoxin oxidoreductase (transaminating) (EC 1.4.7.1), encoded by LOC116246228 or lcl_NC_045138.2_prot_XP_031473847.1_4764 or lcl_NC_045138.2_prot_XP_031473848.1_4765 or lcl_NC_045150.1_prot_XP_031504269.1_624.
- H2O, water + Nicotinamide adenine dinucleotide + Glutamate <=> Nicotinamide adenine dinucleotide - reduced + Ammonia + alpha-Ketoglutarate, 2-Oxoglutarate + H+, proton in the chloroplast. L-glutamate:NAD+ oxidoreductase (deaminating) (EC 1.4.1.14, 1.4.1.2, 1.4.1.3), encoded by lcl_NC_045150.1_prot_XP_031504269.1_624. Imported from aragem model, gpr from Uniprot
- Nicotinamide adenine dinucleotide - reduced + alpha-Ketoglutarate, 2-Oxoglutarate + Glutamine + H+, proton => Nicotinamide adenine dinucleotide + 2 Glutamate in the chloroplast. L-glutamate:NAD+ oxidoreductase (transaminating) (EC 1.4.1.14), encoded by lcl_NC_045150.1_prot_XP_031504269.1_624.
- Nicotinamide adenine dinucleotide phosphate - reduced + alpha-Ketoglutarate, 2-Oxoglutarate + Glutamine + H+, proton => Nicotinamide adenine dinucleotide phosphate + 2 Glutamate in the chloroplast. L-glutamate:NADP+ oxidoreductase (transaminating) (EC 1.4.1.13), encoded by lcl_NC_045150.1_prot_XP_031504269.1_624.
- Adenosine 5-triphosphate + Carbamate <=> Adenosine 5-diphosphate + H+, proton + Carbamoyl phosphate in the chloroplast. ATP:carbamate phosphotransferase (EC 6.3.5.5), encoded by LOC116253733 or LOC116254216 or lcl_NC_045142.1_prot_XP_031485292.1_871.
- H+, proton + Bicarbonate <=> H2O, water + CO2, carbon dioxide in the chloroplast. carbonate hydro-lyase (carbon-dioxide-forming) (EC 4.2.1.1), encoded by LOC116262348.
- H2O, water + 2 Adenosine 5-triphosphate + CO2, carbon dioxide + Ammonia => 2 Adenosine 5-diphosphate + Orthophosphate + 3 H+, proton + Carbamoyl phosphate in the chloroplast. carbon-dioxide:ammonia ligase (ADP-forming,carbamate-phosphorylating) (EC 6.3.4.16), encoded by lcl_NC_045142.1_prot_XP_031485292.1_871. Imported from aragem model, gpr from Uniprot
- H+, proton + Bicarbonate + Cyanate => CO2, carbon dioxide + Carbamate in the chloroplast. carbamate hydro-lyase; (EC 4.2.1.104), encoded by Potri.010G068200. Evidence and GPR from Uniprot or BRENDA